Path2Models BMID000000141803: Phenylalanine metabolism
Organism: Sulcia muelleri (strain CARI)
4 reactions and 2 genes.
The model assigns no subsystems; reactions are grouped by the KEGG pathway of their KEGG reaction, so a group may be only a fragment of its pathway. Arrows are two-way because the pipeline did not curate directions.

1. L-Phenylalanine:2-oxoglutarate aminotransferase (MNXR32168_i), EC 2.6.1.1, 2.6.1.24, 2.6.1.42, 2.6.1.5, 2.6.1.57, 2.6.1.58, 2.6.1.60, 2.6.1.7, 2.6.1.9
   2-oxoglutarate + L-phenylalanine <-> keto-phenylpyruvate + L-glutamate  (intracellular)
   Genes: SMCARI_227 or MetaCyc_GH8S_227_MONOMER
   KEGG R00694

2. L-phenylalanine:NAD+ oxidoreductase (deaminating) (MNXR7121_i), EC 1.4.1.20, 1.4.1.9
   H2O + NAD(+) + L-phenylalanine <-> H(+) + NADH(2-) + NH4(+) + keto-phenylpyruvate  (intracellular)
   Genes: SMCARI_227
   KEGG R00688

3. L-Phenylalanine:oxygen oxidoreductase (deaminating) (MNXR10200_i), EC 1.4.3.2
   H2O + dioxygen + L-phenylalanine <-> NH4(+) + keto-phenylpyruvate + hydrogen peroxide  (intracellular)
   Genes: SMCARI_227
   KEGG R00689

4. L-phenylalanine:pyruvate aminotransferase (MNXR8072_i), EC 2.6.1.58
   pyruvate + L-phenylalanine <-> keto-phenylpyruvate + L-alanine zwitterion  (intracellular)
   Genes: SMCARI_227
   KEGG R00692